Sco4_ver4 (Streptomyces_coelicolor-GEM): 2-oxoisovalerate decarboxylation to isobutanoyl-CoA
Organism: Streptomyces coelicolor A3(2)
3 reactions and 8 genes.

- Nicotinamide adenine dinucleotide + BCAA-dehydrogenase-DH-lipoyl <-> H+ + Nicotinamide adenine dinucleotide - reduced + BCAA-dehydrogenase-lipoyl in the cytoplasm. dihydrolipoamide dehydrogenase;lipoamide acyltransferase N6-(dihydrolipoyl)lysine:NAD+ oxidoreductase;dihydrolipoyl dehydrogenase (EC 1.8.1.4), encoded by SCO3443 or SCO4919. PMID 13767908, 13471525, 16746974, 10966480.
- H+ + 3-Methyl-2-oxobutanoate + BCAA-dehydrogenase-lipoyl <-> CO2 + BCAA-dehydrogenase-2MP-DH-lipoyl in the cytoplasm. 2-keto-isovalerate dehydrogenase component;3-methyl-2-oxobutanoate dehydrogenase (EC 1.2.4.4), encoded by SCO3817 or SCO3830 or SCO3831.
- Isobutyryl-CoA + BCAA-dehydrogenase-DH-lipoyl <-> Coenzyme A + BCAA-dehydrogenase-2MP-DH-lipoyl in the cytoplasm. lipoamide acyltransferase;dihydrolipoyllysine-residue (2-methylpropanoyl)transferase (EC 2.3.1.168), encoded by SCO3815 or SCO2181 or SCO7123.